L-lysine biosynthesis VI in Phocaeicola vulgatus ATCC 8482
Subsystem of Generated by homology with MetaCyc database (JunGeng/Microbiota-D3), a genome-scale metabolic model of Phocaeicola vulgatus ATCC 8482. It holds 6 reactions and 7 genes.

1. 4-hydroxy-tetrahydrodipicolinate synthase, EC 4.3.3.7
   L-aspartate 4-semialdehyde + pyruvate => (2S,4S)-4-hydroxy-2,3,4,5-tetrahydrodipicolinate + H+ + H2O  (system)
   Genes: dapA
   Evidence: PMID 20503968

2. diaminopimelate epimerase, EC 5.1.1.7
   L,L-diaminopimelate <=> meso-diaminopimelate  (system)
   Genes: dapF

3. diaminopimelate decarboxylase, EC 4.1.1.20
   meso-diaminopimelate + H+ => CO2 + L-lysine  (system)
   Genes: lysA

4. aspartate kinase;aspartokinase, EC 2.7.2.4
   ATP + L-aspartate => ADP + L-aspartyl-4-phosphate  (system)
   Genes: BVU_RS19340 or thrA

5. aspartate semialdehyde dehydrogenase;aspartate-beta-semialdehyde dehydrogenase;aspartate-semialdehyde dehydrogenase, EC 1.2.1.11
   L-aspartate 4-semialdehyde + NADP+ + phosphate <=> L-aspartyl-4-phosphate + NADPH + H+  (system)
   Genes: BVU_RS01045

6. L,L-diaminopimelate aminotransferase, EC 2.6.1.83
   2-oxoglutarate + L,L-diaminopimelate <=> (S)-2,3,4,5-tetrahydrodipicolinate + L-glutamate + H+ + H2O  (system)
   Genes: BVU_RS20070

Genes: dapA, dapF, lysA, BVU_RS19340, thrA, BVU_RS01045, BVU_RS20070